output_orthofinder_from_UTI89 (PaulineGHG/aucomana): guadinomine B biosynthesis
Organism: an organism or community that the file does not name
3 reactions and 5 genes.

1. carbamoyl-phosphate synthase
   hydrogencarbonate + ATP → carboxyphosphate + ADP  (cytosol)
   Genes: (ECIAI1_0034) or (ECIAI1_0033)

2. carbamoyl-phosphate synthase
   carboxyphosphate + ammonium → carbamate + phosphate + 2 H+  (cytosol)
   Genes: (ECIAI1_0034) or (ECIAI1_0033)

3. carbamate kinase
   carbamate + ATP ⇌ carbamoyl phosphate + ADP  (cytosol)
   Genes: (ECIAI1_0523) or (ECIAI1_0320) or (ECIAI1_0033) or (ECIAI1_0034) or (ECIAI1_2994)

Genes: ECIAI1_0523, ECIAI1_0320, ECIAI1_0033, ECIAI1_0034, ECIAI1_2994